One subsystem of 570508.6 (emmamglass/Bacterial_Pathogens_GENRE_Database), a genome-scale metabolic model of Helicobacter pylori P12: 3 reactions and 6 genes.
The model file names no subsystems; reactions are grouped by the subsystem or pathway that their identifiers have in BiGG, VMH, KEGG or MetaCyc, so a group may be only a fragment of its pathway.
Gene identifiers with a prefix, such as hpp:HPP12_0902, appear to be sequence matches in KEGG and can belong to other species.

reaction | equation | compartment | EC | gene rule | PMID
Acetyl-Coa:Phosphate Acetyltransferase | Phosphate + Acetyl-CoA <=> Acetylphosphate + CoA | cytosol | 2.3.1.8 | hpp:HPP12_0902 or hpp:HPP12_0903 | -
Acetate Kinase (Ec:2.7.2.1) | ATP + Acetate <=> ADP + Acetylphosphate | cytosol | 2.7.2.1, 2.7.2.15 | hpyo:HPOK113_0910 or hpp:HPP12_0900 or hpy:HP0903m | -
(5-L-Glutamyl)-Peptide:Taurine 5-Glutamyltransferase | Taurine + (5-L-Glutamyl)-peptide <=> 5-Glutamyl-taurine + Peptide | cytosol | 2.3.2.2 | hpp:HPP12_1083 | -

Genes: hpp:HPP12_0902, hpp:HPP12_0903, hpyo:HPOK113_0910, hpp:HPP12_0900, hpy:HP0903m, hpp:HPP12_1083

Subsystem: Taurine and hypotaurine metabolism